di-homo-gamma-linolenate metabolites biosynthesis in an organism or community that the file does not name
Subsystem of Mergem of CHO translated to metanetx (mergem v1.1.0) (natJimenez/eukaryo_methods), a genome-scale metabolic model of an organism or community that the file does not name. It holds 16 reactions and 71 genes.

1. phospholipase A2
   a [glycerolipid]-di-homo-γ-linolenate + H2O → di-homo-γ-linolenate + a glycerolipid + H+  (cytosol)
   Genes: gp_EGW__ZERO____FIVE____THREE____ONE____ONE______FOUR____SIX______ONE__ or gp_EGW__ZERO____FIVE____THREE____ONE____SIX______FOUR____SIX______ONE__ or gp_EGW__ZERO____FIVE____THREE____ONE____THREE______FOUR____SIX______ONE__ or gp_EGW__ONE____FOUR____TWO____ONE____FIVE______FOUR____SIX______ONE__ or gp_EGV__NINE____THREE____SIX____SEVEN____NINE______FOUR____SIX______ONE__ or gp_EGW__ONE____FOUR____THREE____NINE____EIGHT______FOUR____SIX______ONE__ or gp_EGW__ZERO____FIVE____THREE____ONE____ZERO______FOUR____SIX______ONE__ or gp_EGV__NINE____SIX____THREE____FOUR____SEVEN______FOUR____SIX______ONE__ or gp_EGW__ONE____FOUR____TWO____THREE____SEVEN______FOUR____SIX______ONE__ or gp_EGW__ONE____ZERO____THREE____ZERO____FIVE______FOUR____SIX______ONE__ or gp_EGV__NINE____SIX____EIGHT____FIVE____TWO______FOUR____SIX______ONE__ or gp_EGW__ONE____ZERO____ZERO____NINE____SIX______FOUR____SIX______ONE__ or gp_EGV__NINE____NINE____FIVE____FIVE____THREE______FOUR____SIX______ONE__ or gp_EGV__NINE____SIX____EIGHT____FIVE____SIX______FOUR____SIX______ONE__ or gp_EGW__ZERO____SEVEN____ONE____ONE____SIX______FOUR____SIX______ONE__ or gp_EGV__NINE____SEVEN____TWO____FOUR____SIX______FOUR____SIX______ONE__ or gp_EGW__ZERO____FIVE____SIX____NINE____THREE______FOUR____SIX______ONE__ or gp_EGV__NINE____SEVEN____TWO____FOUR____SEVEN______FOUR____SIX______ONE__ or gp_EGV__NINE____SEVEN____TWO____FOUR____EIGHT______FOUR____SIX______ONE__ or gp_EGW__ZERO____FIVE____THREE____ONE____TWO______FOUR____SIX______ONE__ or gp_EGV__NINE____EIGHT____THREE____THREE____TWO______FOUR____SIX______ONE__ or gp_EGW__ONE____FIVE____TWO____SIX____SEVEN______FOUR____SIX______ONE__ or gp_EGV__NINE____SIX____EIGHT____FIVE____THREE______FOUR____SIX______ONE__ or gp_EGW__ONE____FOUR____SEVEN____SEVEN____TWO______FOUR____SIX______ONE__ or gp_EGV__NINE____SIX____EIGHT____FIVE____SEVEN______FOUR____SIX______ONE__ or gp_EGV__NINE____SIX____EIGHT____FIVE____EIGHT______FOUR____SIX______ONE__ or gp_EGW__ZERO____FIVE____THREE____ONE____FIVE______FOUR____SIX______ONE__ or gp_EGW__ONE____ZERO____FOUR____FIVE____TWO______FOUR____SIX______ONE__ or gp_EGW__ZERO____ONE____ONE____EIGHT____TWO______FOUR____SIX______ONE__ or gp_EGW__ONE____ZERO____ONE____ZERO____TWO______FOUR____SIX______ONE__ or gp_EGV__NINE____SEVEN____TWO____FIVE____THREE______FOUR____SIX______ONE__ or gp_EGV__NINE____SIX____EIGHT____FIVE____FIVE______FOUR____SIX______ONE__ or gp_EGW__ZERO____FIVE____NINE____EIGHT____SEVEN______FOUR____SIX______ONE__ or gp_EGV__NINE____SEVEN____TWO____FIVE____ZERO______FOUR____SIX______ONE__ or gp_EGW__ZERO____ONE____TWO____TWO____ZERO______FOUR____SIX______ONE__ or gp_EGW__ZERO____FIVE____THREE____ONE____FOUR______FOUR____SIX______ONE__

2. RXN-23445
   di-homo-γ-linolenate + 2 dioxygen + a reduced two electron carrier → prostaglandin H1 + H2O + an oxidized electron carrier  (cytosol)
   Genes: gp_EGV__NINE____SEVEN____THREE____SIX____TWO______FOUR____SIX______ONE__ or gp_EGV__NINE____NINE____FIVE____FIVE____FOUR______FOUR____SIX______ONE__

3. RXN-23450
   prostaglandin H1 + a reduced thioredoxin → prostaglandin F1α + an oxidized thioredoxin  (cytosol)
   Genes: gp_EGW__ONE____THREE____ONE____SEVEN____ZERO______FOUR____SIX______ONE__

4. 15-hydroxyprostaglandin dehydrogenase (NAD+)
   prostaglandin F1α + NAD+ → 15-dehydro-prostaglandin F1α + NADH + H+  (cytosol)
   Genes: gp_EGV__NINE____FOUR____FOUR____THREE____SEVEN______FOUR____SIX______ONE__ or gp_EGW__ONE____ZERO____FOUR____TWO____NINE______FOUR____SIX______ONE__

5. 13-prostaglandin reductase
   15-dehydro-prostaglandin F1α + NADPH + H+ → 15-dehydro-13,14-dihydro-prostaglandin F1α + NADP+  (cytosol)
   Genes: gp_EGW__ZERO____ONE____SIX____FOUR____TWO______FOUR____SIX______ONE__ or gp_EGW__ONE____FIVE____TWO____SEVEN____TWO______FOUR____SIX______ONE__ or gp_EGW__ONE____ONE____ONE____NINE____ZERO______FOUR____SIX______ONE__

6. RXN-23453
   15-dehydro-13,14-dihydro-prostaglandin F1α + NADPH + H+ → 13,14-dihydro-prostaglandin F1α + NADP+  (cytosol)

7. prostaglandin-D synthase
   prostaglandin H1 → prostaglandin D1  (cytosol)
   Genes: gp_EGW__ONE____FOUR____FIVE____SEVEN____TWO______FOUR____SIX______ONE__

8. RXN-23449
   prostaglandin D1 → 15-dehydro-13,14-dihydro-prostaglandin E1  (cytosol)

9. RXN-23457
   15-dehydro-13,14-dihydro-prostaglandin E1 + NADPH + H+ → 13,14-dihydro-prostaglandin E1 + NADP+  (cytosol)

10. RXN-23459
   prostaglandin H1 → thromboxane A1  (cytosol)
   Genes: gp_EGV__NINE____THREE____THREE____EIGHT____FOUR______FOUR____SIX______ONE__ or gp_EGV__NINE____SIX____TWO____NINE____SIX______FOUR____SIX______ONE__ or gp_EGV__NINE____NINE____ONE____TWO____TWO______FOUR____SIX______ONE__ or gp_EGV__NINE____THREE____THREE____EIGHT____SIX______FOUR____SIX______ONE__ or gp_EGV__NINE____FOUR____TWO____TWO____SIX______FOUR____SIX______ONE__ or gp_EGV__NINE____NINE____ONE____TWO____THREE______FOUR____SIX______ONE__

11. RXN-23458
   thromboxane A1 + H2O → thromboxane B1  (cytosol)

12. RXN-23454
   prostaglandin H1 → prostaglandin E1  (cytosol)
   Genes: gp_EGW__ONE____FOUR____FIVE____SEVEN____TWO______FOUR____SIX______ONE__ or gp_EGW__ZERO____SEVEN____SIX____SIX____SEVEN______FOUR____SIX______ONE__ or gp_EGW__ONE____TWO____FOUR____EIGHT____NINE______FOUR____SIX______ONE__

13. Carbonyl reductase [NADPH] 1
   prostaglandin E1 + NADP+ → 15-dehydro-prostaglandin E1 + NADPH + H+  (cytosol)
   Genes: gp_EGW__ZERO____ZERO____EIGHT____FOUR____NINE______FOUR____SIX______ONE__ or gp_EGW__ZERO____ZERO____EIGHT____FOUR____SEVEN______FOUR____SIX______ONE__ or gp_EGW__ONE____TWO____THREE____ONE____EIGHT______FOUR____SIX______ONE__ or gp_EGW__ZERO____ZERO____EIGHT____FIVE____ZERO______FOUR____SIX______ONE__ or gp_EGW__ZERO____ZERO____EIGHT____FIVE____TWO______FOUR____SIX______ONE__ or gp_EGW__ZERO____ZERO____EIGHT____FIVE____ONE______FOUR____SIX______ONE__ or gp_EGW__ZERO____ZERO____EIGHT____FIVE____THREE______FOUR____SIX______ONE__ or gp_EGW__ZERO____ZERO____EIGHT____FIVE____FOUR______FOUR____SIX______ONE__ or gp_EGW__ONE____TWO____FIVE____EIGHT____EIGHT______FOUR____SIX______ONE__ or gp_EGW__ZERO____ZERO____EIGHT____FOUR____EIGHT______FOUR____SIX______ONE__

14. 13-prostaglandin reductase
   15-dehydro-prostaglandin E1 + NADPH + H+ → 15-dehydro-13,14-dihydro-prostaglandin E1 + NADP+  (cytosol)
   Genes: gp_EGW__ONE____FIVE____TWO____SEVEN____TWO______FOUR____SIX______ONE__ or gp_EGW__ONE____ONE____ONE____NINE____ZERO______FOUR____SIX______ONE__ or gp_EGW__ZERO____ONE____SIX____FOUR____TWO______FOUR____SIX______ONE__

15. arachidonate 15-lipoxygenase
   di-homo-γ-linolenate + dioxygen → 15(S)-HpETrE  (cytosol)
   Genes: gp_EGV__NINE____THREE____EIGHT____SEVEN____THREE______FOUR____SIX______ONE__ or gp_EGV__NINE____THREE____EIGHT____SEVEN____TWO______FOUR____SIX______ONE__ or gp_EGV__NINE____THREE____NINE____TWO____FOUR______FOUR____SIX______ONE__ or gp_EGV__NINE____NINE____FIVE____FIVE____FOUR______FOUR____SIX______ONE__ or gp_EGV__NINE____THREE____NINE____TWO____FIVE______FOUR____SIX______ONE__

16. RXN-23443
   15(S)-HpETrE + 2 glutathione → 15(S)-HETrE + H2O + glutathione disulfide  (cytosol)
   Genes: gp_EGW__ONE____ONE____ONE____SIX____NINE______FOUR____SIX______ONE__ or gp_EGW__ZERO____SEVEN____SIX____ZERO____THREE______FOUR____SIX______ONE__ or gp_EGW__ZERO____SEVEN____SIX____ZERO____FOUR______FOUR____SIX______ONE__ or gp_EGV__NINE____NINE____FOUR____EIGHT____FOUR______FOUR____SIX______ONE__